Pathway: Biosynthesis of unsaturated fatty acids - Gordonia sp. YC-JH1
KEGG pathway goc01040
Organism: Gordonia sp. YC-JH1 (Prokaryotes > Bacteria > Actinomycetota > Gordonia)
Genes are placed on KEGG's reference pathway by orthology. The organism may not use every step.
Class: Metabolism > Lipid metabolism

Reactions
  (6Z,9Z,12Z,15Z,18Z,21Z)-Tetracosahexaenoyl-CoA => (2E,6Z,9Z,12Z,15Z,18Z,21Z)-Tetracosaheptaenoyl-CoA. (6Z,9Z,12Z,15Z,18Z,21Z)-Tetracosahexaenoyl-CoA + Oxygen <=> (2E,6Z,9Z,12Z,15Z,18Z,21Z)-Tetracosaheptaenoyl-CoA + Hydrogen peroxide (R07934, EC 1.3.3.6). Catalysed by acyl-CoA oxidase: CXX93_13250.
  (6Z,9Z,12Z,15Z,18Z)-Tetracosapentaenoyl-CoA => (2E,6Z,9Z,12Z,15Z,18Z)-Tetracosahexaenoyl-CoA. (6Z,9Z,12Z,15Z,18Z)-Tetracosapentaenoyl-CoA + Oxygen <=> (2E,6Z,9Z,12Z,15Z,18Z)-Tetracosahexaenoyl-CoA + Hydrogen peroxide (R07950, EC 1.3.3.6). Catalysed by acyl-CoA oxidase: CXX93_13250.
  Palmitoyl-CoA => Hexadecanoic acid. Palmitoyl-CoA + H2O <=> CoA + Hexadecanoic acid (R01274, EC 3.1.2.20). Catalysed by acyl-CoA thioesterase II: CXX93_11180, tesB (CXX93_13245).
  Octadecanoyl-[acyl-carrier protein] => Oleoyl-[acyl-carrier protein]. Octadecanoyl-[acyl-carrier protein] + 2 Reduced ferredoxin + Oxygen + 2 H+ <=> Oleoyl-[acyl-carrier protein] + 2 Oxidized ferredoxin + 2 H2O (R03370, EC 1.14.19.2). Catalysed by acyl-[acyl-carrier protein] desaturase: CXX93_06825, CXX93_14160.
  Links Stearoyl-CoA and Oleoyl-CoA. Stearoyl-CoA + NADPH + H+ + Oxygen <=> Oleoyl-CoA + NADP+ + 2 H2O (R12048, EC 1.14.19.-). Catalysed by NADPH-dependent stearoyl-CoA 9-desaturase: CXX93_07535, CXX93_07540, CXX93_17040; stearoyl-CoA 9-desaturase NADPH oxidoreductase: CXX93_07530, CXX93_17035.
